Model Exported from COBRA Toolbox (hongzhonglu/yeast_GEM_multi_omics_analysis): Vitamin b6 metabolism
Organism: Saccharomyces cerevisiae S288C
10 reactions and 6 genes.

1. 4-hydroxy-L-threonine synthase
   4-(phosphonooxy)-L-threonine + H2O => 4-hydroxy-L-threonine + phosphate  (cytoplasm)
   Genes: THR4 [YCR053W]

2. pyridoxine 5'-phosphate oxidase
   oxygen + pyridoxine 5'-phosphate => hydrogen peroxide + pyridoxal 5'-phosphate  (cytoplasm)
   Genes: PDX3 [YBR035C]
   Note: rxnDirection curated (PR #227)

3. D-ribulose 5-phosphate,D-glyceraldehyde 3-phosphate pyridoxal 5-phosphate-lyase
   D-ribulose 5-phosphate + glyceraldehyde 3-phosphate + L-glutamine <=> H+ + 3 H2O + L-glutamate + phosphate + pyridoxal 5'-phosphate  (cytoplasm)
   Genes: SNZ3 [YFL059W] or SNZ2 [YNL333W]
   Note: added after new annotation (PR #142)

4. pyridoxine oxidase
   oxygen + pyridoxine => hydrogen peroxide + pyridoxal  (cytoplasm)
   Genes: PDX3 [YBR035C]

5. pyridoxal oxidase
   ammonium + 2 H2O + 0.5 oxygen + pyridoxal => 2 hydrogen peroxide + pyridoxamine  (cytoplasm)
   Genes: PDX3 [YBR035C]

6. pyridoxamine kinase
   ATP + pyridoxamine => ADP + H+ + pyridoxamine 5'-phosphate  (cytoplasm)
   Genes: BUD17 [YNR027W]

7. pyridoxamine 5'-phosphate oxidase
   H2O + oxygen + pyridoxamine 5'-phosphate => ammonium + hydrogen peroxide + pyridoxal 5'-phosphate  (cytoplasm)
   Genes: PDX3 [YBR035C]

8. pyridoxamine phosphatase
   H2O + pyridoxamine 5'-phosphate => phosphate + pyridoxamine  (cytoplasm)

9. pyridoxal kinase
   ATP + pyridoxal => ADP + H+ + pyridoxal 5'-phosphate  (cytoplasm)
   Genes: BUD17 [YNR027W]

10. Pyridoxine:NADP+ 4-oxidoreductase
   NADP(+) + pyridoxine <=> H+ + NADPH + pyridoxal  (cytoplasm)
   Genes: YPR127W
   Note: added after new annotation (PR #142)

Genes: THR4, PDX3, BUD17, SNZ3, SNZ2, YPR127W